Reactions with no subsystem in an organism or community that the file does not name (part 49 of 167)
Subsystem of consensus_com (YunliEricHsieh/IMIC), a genome-scale metabolic model of an organism or community that the file does not name. It holds 47517 reactions and 12005 genes.

- MNXM8 + MNXM731218 => MNXM1 + MNXM10 + MNXM741253 in the cytosol_4. MNXR144969_c4, encoded by HLX46_RS01130.
- 2 MNXM1 + MNXM10 + MNXM737 => H2O + MNXM8 + MNXM2483 in the cytosol_4. MNXR111262_c4_r, encoded by HLX46_RS00205 or HLX46_RS01470 or HLX46_RS01905 or HLX46_RS03685 or HLX46_RS03735 or HLX46_RS03775 or HLX46_RS08810 or HLX46_RS11480 or HLX46_RS12755 or HLX46_RS13215 or HLX46_RS13285.
- H2O + MNXM8 + MNXM2483 => 2 MNXM1 + MNXM10 + MNXM737 in the cytosol_4. MNXR111262_c4, encoded by HLX46_RS00205 or HLX46_RS01470 or HLX46_RS01905 or HLX46_RS03685 or HLX46_RS03735 or HLX46_RS03775 or HLX46_RS08810 or HLX46_RS11480 or HLX46_RS12755 or HLX46_RS13215 or HLX46_RS13285.
- MNXM1 + MNXM10 + MNXM1105119 => MNXM8 + MNXM1092989 in the cytosol_4. MNXR150036_c4_r, encoded by HLX46_RS07270.
- MNXM8 + MNXM1092989 => MNXM1 + MNXM10 + MNXM1105119 in the cytosol_4. MNXR150036_c4, encoded by HLX46_RS07270.
- 2 MNXM1 + MNXM10 + MNXM1043 => H2O + MNXM8 + MNXM7260 in the cytosol_4. MNXR95733_c4_r, encoded by HLX46_RS00205 or HLX46_RS01905 or HLX46_RS03685 or HLX46_RS03775 or HLX46_RS08810 or HLX46_RS13285.
- H2O + MNXM8 + MNXM7260 => 2 MNXM1 + MNXM10 + MNXM1043 in the cytosol_4. MNXR95733_c4, encoded by HLX46_RS00205 or HLX46_RS01905 or HLX46_RS03685 or HLX46_RS03775 or HLX46_RS08810 or HLX46_RS13285.
- MNXM3 + MNXM1043 + MNXM740696 => MNXM1 + MNXM11 + MNXM728294 + MNXM728618 in the cytosol_4. MNXR135721_c4, encoded by HLX46_RS08945.
- MNXM1 + H2O + MNXM115 => MNXM218 + MNXM1107828 in the cytosol_4. MNXR191235_c4, encoded by HLX46_RS11255.
- MNXM1103718 + MNXM1107828 => MNXM1 + MNXM11 + MNXM732256 in the cytosol_4. MNXR147427_c4, encoded by HLX46_RS04000.
- MNXM1 + H2O + MNXM726964 => MNXM729302 + MNXM23 + MNXM96537 in the cytosol_4. MNXR147928_c4, encoded by HLX46_RS01635 or HLX46_RS03340 or HLX46_RS11115.
- MNXM729302 + MNXM733981 => MNXM1 + 2 H2O + MNXM5613 in the cytosol_4. MNXR145813_c4_r, encoded by HLX46_RS12930.
- MNXM1 + H2O + MNXM726955 => MNXM729302 + MNXM23 + MNXM161585 in the cytosol_4. MNXR148215_c4, encoded by HLX46_RS01635 or HLX46_RS03340 or HLX46_RS11115.
- MNXM729302 + MNXM1105732 => MNXM1 + 2 H2O + MNXM5613 in the cytosol_4. MNXR145814_c4_r, encoded by HLX46_RS12930.
- MNXM1 + MNXM738702 + MNXM731037 => MNXM5 + MNXM1453 + MNXM90886 in the cytosol_4. MNXR145079_c4, encoded by HLX46_RS00920.
- MNXM5 + MNXM3963 => MNXM738702 + MNXM13 + MNXM20 in the cytosol_4. MNXR173084_c4, encoded by HLX46_RS07380.
- MNXM733010 + MNXM20 => MNXM741173 + MNXM894 in the cytosol_4. MNXR148082_c4, encoded by HLX46_RS09960.
- MNXM741173 + MNXM1456 => MNXM20 + MNXM1482 in the cytosol_4. MNXR95852_c4, encoded by HLX46_RS05315 or HLX46_RS13235.
- H2O + MNXM1482 => MNXM9 + MNXM1281 in the cytosol_4. MNXR100642_c4, encoded by HLX46_RS05075 or HLX46_RS05320.
- MNXM8 + MNXM1281 => MNXM1 + MNXM10 + MNXM735455 in the cytosol_4. MNXR147964_c4, encoded by HLX46_RS05310.
- 2 MNXM1 + MNXM402 + MNXM10 => H2O + MNXM8 + MNXM11432 in the cytosol_4. MNXR95735_c4_r, encoded by HLX46_RS00205 or HLX46_RS01905 or HLX46_RS03685 or HLX46_RS03775 or HLX46_RS08810 or HLX46_RS13285.
- H2O + MNXM8 + MNXM11432 => 2 MNXM1 + MNXM402 + MNXM10 in the cytosol_4. MNXR95735_c4, encoded by HLX46_RS00205 or HLX46_RS01905 or HLX46_RS03685 or HLX46_RS03775 or HLX46_RS08810 or HLX46_RS13285.
- 2 MNXM1 + MNXM10 + MNXM314 => H2O + MNXM8 + MNXM13002 in the cytosol_4. MNXR95737_c4_r, encoded by HLX46_RS00205 or HLX46_RS01905 or HLX46_RS03685 or HLX46_RS03775 or HLX46_RS08810 or HLX46_RS13285.
- H2O + MNXM8 + MNXM13002 => 2 MNXM1 + MNXM10 + MNXM314 in the cytosol_4. MNXR95737_c4, encoded by HLX46_RS00205 or HLX46_RS01905 or HLX46_RS03685 or HLX46_RS03775 or HLX46_RS08810 or HLX46_RS13285.
- 2 MNXM1 + MNXM10 + MNXM3382 => H2O + MNXM8 + MNXM730613 in the cytosol_4. MNXR152954_c4_r, encoded by HLX46_RS00205 or HLX46_RS01905 or HLX46_RS03685 or HLX46_RS03775 or HLX46_RS08810 or HLX46_RS13285.
- H2O + MNXM8 + MNXM730613 => 2 MNXM1 + MNXM10 + MNXM3382 in the cytosol_4. MNXR152954_c4, encoded by HLX46_RS00205 or HLX46_RS01905 or HLX46_RS03685 or HLX46_RS03775 or HLX46_RS08810 or HLX46_RS13285.
- 2 MNXM1 + MNXM10 + MNXM7416 => H2O + MNXM8 + MNXM8711 in the cytosol_4. MNXR95759_c4_r, encoded by HLX46_RS00205 or HLX46_RS01905 or HLX46_RS03685 or HLX46_RS03775 or HLX46_RS08810 or HLX46_RS13285.
- H2O + MNXM8 + MNXM8711 => 2 MNXM1 + MNXM10 + MNXM7416 in the cytosol_4. MNXR95759_c4, encoded by HLX46_RS00205 or HLX46_RS01905 or HLX46_RS03685 or HLX46_RS03775 or HLX46_RS08810 or HLX46_RS13285.
- 2 MNXM1 + MNXM10 + MNXM750 => H2O + MNXM8 + MNXM2705 in the cytosol_4. MNXR95760_c4_r, encoded by HLX46_RS00205 or HLX46_RS01470 or HLX46_RS01905 or HLX46_RS03685 or HLX46_RS03735 or HLX46_RS03775 or HLX46_RS08810 or HLX46_RS11480 or HLX46_RS12755 or HLX46_RS13215 or HLX46_RS13285.
- H2O + MNXM8 + MNXM2705 => 2 MNXM1 + MNXM10 + MNXM750 in the cytosol_4. MNXR95760_c4, encoded by HLX46_RS00205 or HLX46_RS01470 or HLX46_RS01905 or HLX46_RS03685 or HLX46_RS03735 or HLX46_RS03775 or HLX46_RS08810 or HLX46_RS11480 or HLX46_RS12755 or HLX46_RS13215 or HLX46_RS13285.
- 2 MNXM1 + MNXM10 + MNXM12480 => H2O + MNXM8 + MNXM19927 in the cytosol_4. MNXR95761_c4_r, encoded by HLX46_RS00205 or HLX46_RS01905 or HLX46_RS03685 or HLX46_RS03775 or HLX46_RS08810 or HLX46_RS13285.
- H2O + MNXM8 + MNXM19927 => 2 MNXM1 + MNXM10 + MNXM12480 in the cytosol_4. MNXR95761_c4, encoded by HLX46_RS00205 or HLX46_RS01905 or HLX46_RS03685 or HLX46_RS03775 or HLX46_RS08810 or HLX46_RS13285.
- MNXM1 + MNXM10 + MNXM20 => MNXM8 + MNXM733231 in the cytosol_4. MNXR152922_c4_r, encoded by HLX46_RS14180.
- MNXM8 + MNXM733231 => MNXM1 + MNXM10 + MNXM20 in the cytosol_4. MNXR152922_c4, encoded by HLX46_RS14180.
- 2 MNXM1 + MNXM10 + MNXM1103802 => MNXM8 + MNXM12160 in the cytosol_4. MNXR136657_c4_r, encoded by HLX46_RS04150.
- MNXM8 + MNXM12160 => 2 MNXM1 + MNXM10 + MNXM1103802 in the cytosol_4. MNXR136657_c4, encoded by HLX46_RS04150.
- MNXM1 + MNXM10 + MNXM20 => MNXM8 + MNXM1101251 in the cytosol_4. MNXR111769_c4_r, encoded by HLX46_RS14180.
- MNXM8 + MNXM1101251 => MNXM1 + MNXM10 + MNXM20 in the cytosol_4. MNXR111769_c4, encoded by HLX46_RS14180.
- MNXM1 + MNXM10 + MNXM6955 => H2O + MNXM8 + MNXM3196 in the cytosol_4. MNXR95106_c4_r, encoded by HLX46_RS03710.
- H2O + MNXM8 + MNXM3196 => MNXM1 + MNXM10 + MNXM6955 in the cytosol_4. MNXR95106_c4, encoded by HLX46_RS03710.
- 2 MNXM1 + MNXM10 + MNXM5656 => H2O + MNXM8 + MNXM2968 in the cytosol_4. MNXR111837_c4_r, encoded by HLX46_RS00205 or HLX46_RS01905 or HLX46_RS03685 or HLX46_RS03775 or HLX46_RS08810 or HLX46_RS13285.
- H2O + MNXM8 + MNXM2968 => 2 MNXM1 + MNXM10 + MNXM5656 in the cytosol_4. MNXR111837_c4, encoded by HLX46_RS00205 or HLX46_RS01905 or HLX46_RS03685 or HLX46_RS03775 or HLX46_RS08810 or HLX46_RS13285.
- MNXM1 + MNXM10 + MNXM3835 => MNXM8 + MNXM6074 in the cytosol_4. MNXR111858_c4_r, encoded by HLX46_RS03060 or HLX46_RS11570.
- MNXM8 + MNXM6074 => MNXM1 + MNXM10 + MNXM3835 in the cytosol_4. MNXR111858_c4, encoded by HLX46_RS03060 or HLX46_RS11570.
- 2 MNXM1 + MNXM10 + MNXM6085 => H2O + MNXM8 + MNXM3835 in the cytosol_4. MNXR111859_c4_r, encoded by HLX46_RS00205 or HLX46_RS01905 or HLX46_RS03685 or HLX46_RS03775 or HLX46_RS08810 or HLX46_RS13285.
- H2O + MNXM8 + MNXM3835 => 2 MNXM1 + MNXM10 + MNXM6085 in the cytosol_4. MNXR111859_c4, encoded by HLX46_RS00205 or HLX46_RS01905 or HLX46_RS03685 or HLX46_RS03775 or HLX46_RS08810 or HLX46_RS13285.
- MNXM1 + MNXM10 + MNXM6125 => MNXM8 + MNXM6882 in the cytosol_4. MNXR111862_c4_r, encoded by HLX46_RS03060 or HLX46_RS11570.
- MNXM8 + MNXM6882 => MNXM1 + MNXM10 + MNXM6125 in the cytosol_4. MNXR111862_c4, encoded by HLX46_RS03060 or HLX46_RS11570.
- 2 MNXM1 + MNXM10 + MNXM726250 => H2O + MNXM8 + MNXM730481 in the cytosol_4. MNXR150234_c4_r, encoded by HLX46_RS11645.
- H2O + MNXM8 + MNXM730481 => 2 MNXM1 + MNXM10 + MNXM726250 in the cytosol_4. MNXR150234_c4, encoded by HLX46_RS11645.
- 2 MNXM1 + MNXM10 + MNXM1104585 => MNXM8 + MNXM10007 in the cytosol_4. MNXR124968_c4_r, encoded by HLX46_RS06105.
- MNXM8 + MNXM10007 => 2 MNXM1 + MNXM10 + MNXM1104585 in the cytosol_4. MNXR124968_c4, encoded by HLX46_RS06105.
- MNXM1 + MNXM10 + MNXM2593 => MNXM8 + MNXM738759 in the cytosol_4. MNXR112435_c4_r, encoded by HLX46_RS08985.
- MNXM8 + MNXM738759 => MNXM1 + MNXM10 + MNXM2593 in the cytosol_4. MNXR112435_c4, encoded by HLX46_RS08985.
- MNXM1 + MNXM10 + MNXM5312 => MNXM8 + MNXM729378 in the cytosol_4. MNXR109409_c4_r, encoded by HLX46_RS03060 or HLX46_RS11570.
- MNXM8 + MNXM729378 => MNXM1 + MNXM10 + MNXM5312 in the cytosol_4. MNXR109409_c4, encoded by HLX46_RS03060 or HLX46_RS11570.
- MNXM1 + MNXM10 + MNXM6216 => MNXM8 + MNXM5676 in the cytosol_4. MNXR109410_c4_r, encoded by HLX46_RS03060 or HLX46_RS11570.
- MNXM8 + MNXM5676 => MNXM1 + MNXM10 + MNXM6216 in the cytosol_4. MNXR109410_c4, encoded by HLX46_RS03060 or HLX46_RS11570.
- MNXM1 + MNXM10 + MNXM730690 => MNXM8 + MNXM740330 in the cytosol_4. MNXR173232_c4_r, encoded by HLX46_RS03370 or HLX46_RS14420.
- MNXM8 + MNXM740330 => MNXM1 + MNXM10 + MNXM730690 in the cytosol_4. MNXR173232_c4, encoded by HLX46_RS03370 or HLX46_RS14420.
- MNXM1 + MNXM10 + MNXM735718 => MNXM8 + MNXM740330 in the cytosol_4. MNXR173233_c4_r, encoded by HLX46_RS03370 or HLX46_RS14420.
- MNXM8 + MNXM740330 => MNXM1 + MNXM10 + MNXM735718 in the cytosol_4. MNXR173233_c4, encoded by HLX46_RS03370 or HLX46_RS14420.
- MNXM1 + MNXM10 + MNXM1105058 => MNXM8 + MNXM1105920 in the cytosol_4. MNXR192599_c4_r, encoded by HLX46_RS11485.
- MNXM8 + MNXM1105920 => MNXM1 + MNXM10 + MNXM1105058 in the cytosol_4. MNXR192599_c4, encoded by HLX46_RS11485.
- MNXM1 + MNXM10 + MNXM741255 => MNXM8 + MNXM731220 in the cytosol_4. MNXR173530_c4_r, encoded by HLX46_RS01130.
- MNXM8 + MNXM731220 => MNXM1 + MNXM10 + MNXM741255 in the cytosol_4. MNXR173530_c4, encoded by HLX46_RS01130.
- MNXM1 + MNXM10 + MNXM20 => MNXM8 + MNXM733230 in the cytosol_4. MNXR114634_c4_r, encoded by HLX46_RS14180.
- MNXM1 + MNXM1104266 + MNXM733230 => MNXM26 + MNXM3159 in the cytosol_4. MNXR116529_c4, encoded by HLX46_RS09190.
- MNXM1 + MNXM26 + MNXM729663 => MNXM738068 + MNXM739517 in the cytosol_4. MNXR134353_c4_r, encoded by HLX46_RS03340.
- MNXM3 + MNXM738068 + MNXM735771 => MNXM1 + MNXM11 + MNXM728294 + MNXM730898 in the cytosol_4. MNXR103120_c4, encoded by HLX46_RS07715.
- MNXM1 + MNXM8 + 2 MNXM169 => MNXM10 + 2 MNXM178 in the cytosol_4. MNXR135443_c4, encoded by HLX46_RS02135.
- MNXM1 + MNXM10 + MNXM1854 => MNXM8 + MNXM2726 in the cytosol_4. MNXR112566_c4_r, encoded by HLX46_RS11570.
- MNXM8 + MNXM2726 => MNXM1 + MNXM10 + MNXM1854 in the cytosol_4. MNXR112566_c4, encoded by HLX46_RS11570.
- 2 MNXM1 + MNXM10 + MNXM3479 => H2O + MNXM8 + MNXM2644 in the cytosol_4. MNXR109330_c4_r, encoded by HLX46_RS00205 or HLX46_RS01470 or HLX46_RS01905 or HLX46_RS03685 or HLX46_RS03735 or HLX46_RS03775 or HLX46_RS08810 or HLX46_RS11480 or HLX46_RS12755 or HLX46_RS13215 or HLX46_RS13285.
- H2O + MNXM8 + MNXM2644 => 2 MNXM1 + MNXM10 + MNXM3479 in the cytosol_4. MNXR109330_c4, encoded by HLX46_RS00205 or HLX46_RS01470 or HLX46_RS01905 or HLX46_RS03685 or HLX46_RS03735 or HLX46_RS03775 or HLX46_RS08810 or HLX46_RS11480 or HLX46_RS12755 or HLX46_RS13215 or HLX46_RS13285.
- MNXM1 + MNXM10 + MNXM734585 => MNXM8 + MNXM162429 in the cytosol_4. MNXR151007_c4_r, encoded by HLX46_RS01890 or HLX46_RS03370 or HLX46_RS04715.
- MNXM8 + MNXM162429 => MNXM1 + MNXM10 + MNXM734585 in the cytosol_4. MNXR151007_c4, encoded by HLX46_RS01890 or HLX46_RS03370 or HLX46_RS04715.
- MNXM1 + MNXM10 + MNXM29311 => MNXM8 + MNXM730407 in the cytosol_4. MNXR120888_c4_r, encoded by HLX46_RS01890 or HLX46_RS03370 or HLX46_RS04715.
- MNXM8 + MNXM730407 => MNXM1 + MNXM10 + MNXM29311 in the cytosol_4. MNXR120888_c4, encoded by HLX46_RS01890 or HLX46_RS03370 or HLX46_RS04715.
- MNXM1 + MNXM1104266 + MNXM10 => MNXM727276 + MNXM8 + MNXM75 in the cytosol_4. MNXR190509_c4_r, encoded by HLX46_RS08800 and HLX46_RS03060.
- MNXM3 + MNXM727276 + MNXM1092463 => MNXM11 + MNXM728294 + MNXM1092464 in the cytosol_4. MNXR154399_c4, no gene assigned.
- H2O + MNXM1092464 => MNXM1 + MNXM727276 + MNXM1092463 in the cytosol_4. MNXR162560_c4, encoded by HLX46_RS09360.
- MNXM1 + MNXM738702 + MNXM735438 + MNXM2787 => H2O + MNXM5 + MNXM4499 in the cytosol_4. MNXR149638_c4, encoded by HLX46_RS12440.
- MNXM5 + MNXM1105855 => MNXM1 + MNXM738702 + MNXM1104491 in the cytosol_4. MNXR192435_c4, encoded by HLX46_RS11960.
- MNXM1 + MNXM738702 + MNXM1104491 => MNXM5 + MNXM1105856 in the cytosol_4. MNXR191105_c4_r, encoded by HLX46_RS11960.
- MNXM1105856 => MNXM1106066 in the cytosol_4. MNXR102549_c4, encoded by HLX46_RS07240.
- MNXM1106066 => MNXM1105856 in the cytosol_4. MNXR102549_c4_r, encoded by HLX46_RS07240.
- MNXM1105856 => MNXM1107898 in the cytosol_4. MNXR191976_c4, encoded by HLX46_RS08495.
- MNXM1103428 + MNXM1107898 => MNXM1 + MNXM1106095 + MNXM1104559 in the cytosol_4. MNXR173116_c4, encoded by HLX46_RS07090.
- MNXM1 + H2O + MNXM728258 => MNXM218 + MNXM728924 in the cytosol_4. MNXR111042_c4, encoded by HLX46_RS11255.
- MNXM735438 + MNXM1107623 + MNXM218 => 6 MNXM1 + MNXM75 + MNXM1105927 + MNXM107 in the cytosol_4. MNXR159783_c4, encoded by HLX46_RS02280.
- MNXM1 + MNXM738702 + MNXM737163 => MNXM5 + MNXM734381 in the cytosol_4. MNXR149945_c4, encoded by HLX46_RS01300 or HLX46_RS04145.
- MNXM5 + MNXM737068 => MNXM1 + MNXM738702 + MNXM146363 in the cytosol_4. MNXR173194_c4, encoded by HLX46_RS03370 or HLX46_RS14420.
- MNXM1 + MNXM738702 + MNXM146363 => MNXM5 + MNXM737068 in the cytosol_4. MNXR173194_c4_r, encoded by HLX46_RS03370 or HLX46_RS14420.
- MNXM5 + MNXM737068 => MNXM1 + MNXM738702 + MNXM5071 in the cytosol_4. MNXR173195_c4, encoded by HLX46_RS03370 or HLX46_RS14420.
- MNXM1 + MNXM738702 + MNXM734746 => MNXM5 + MNXM731577 in the cytosol_4. MNXR151960_c4, encoded by HLX46_RS01300 or HLX46_RS04145.
- MNXM5 + MNXM740330 => MNXM1 + MNXM738702 + MNXM730690 in the cytosol_4. MNXR173234_c4, encoded by HLX46_RS03370 or HLX46_RS14420.
- MNXM1 + MNXM733032 + MNXM728269 => MNXM1102128 + MNXM1136 in the cytosol_4. MNXR135618_c4, encoded by HLX46_RS00630 or HLX46_RS09430.
- MNXM741334 + MNXM1102128 => H2O + MNXM572 + MNXM729079 in the cytosol_4. MNXR146335_c4, encoded by HLX46_RS02050 and HLX46_RS02060.
- MNXM40333 + MNXM1102128 => MNXM3 + MNXM1104823 in the cytosol_4. MNXR188974_c4_r, encoded by HLX46_RS04010 and HLX46_RS08110.
- MNXM3 + MNXM727276 + MNXM1092457 => MNXM11 + MNXM728294 + MNXM1092458 in the cytosol_4. MNXR154400_c4, no gene assigned.
- H2O + MNXM1092458 => MNXM1 + MNXM727276 + MNXM1092457 in the cytosol_4. MNXR162561_c4, encoded by HLX46_RS09360.
- MNXM1 + MNXM9 + MNXM728364 => MNXM1103285 + MNXM739961 in the cytosol_4. MNXR192222_c4, encoded by HLX46_RS05260.
- MNXM40333 + MNXM1103285 => MNXM3 + MNXM1101285 in the cytosol_4. MNXR188119_c4_r, encoded by HLX46_RS07725.
- MNXM3 + MNXM727276 + MNXM1092455 => MNXM11 + MNXM728294 + MNXM1092456 in the cytosol_4. MNXR154401_c4, no gene assigned.
- H2O + MNXM1092456 => MNXM1 + MNXM727276 + MNXM1092455 in the cytosol_4. MNXR162562_c4, encoded by HLX46_RS09360.
- MNXM1 + MNXM1104266 + MNXM5523 => MNXM26 + MNXM738113 in the cytosol_4. MNXR111417_c4, encoded by HLX46_RS01185 and HLX46_RS01190.
- MNXM26 + MNXM725881 => MNXM1 + MNXM1104266 + MNXM733969 in the cytosol_4. MNXR108502_c4_r, encoded by HLX46_RS09190.
- MNXM1104266 + MNXM738259 => MNXM1106093 + MNXM96075 in the cytosol_4. MNXR152741_c4, encoded by HLX46_RS06860 or HLX46_RS12365.
- MNXM3 + MNXM60 + MNXM96075 => MNXM1 + MNXM9 + MNXM40333 + MNXM738259 in the cytosol_4. MNXR153113_c4, encoded by HLX46_RS06860 or HLX46_RS09200 or HLX46_RS12365.
- MNXM1 + 2 H2O + MNXM2709 => MNXM729302 + MNXM737266 in the cytosol_4. MNXR150090_c4, encoded by HLX46_RS12930.
- MNXM729302 + MNXM331 => MNXM1 + 2 H2O + MNXM6272 in the cytosol_4. MNXR173257_c4_r, encoded by HLX46_RS12930.
- MNXM1 + MNXM6796 => MNXM6880 in the cytosol_4. MNXR111695_c4, encoded by HLX46_RS12575.
- MNXM6880 => MNXM1 + MNXM6796 in the cytosol_4. MNXR111695_c4_r, encoded by HLX46_RS12575.
- MNXM1 + MNXM5463 => MNXM5339 in the cytosol_4. MNXR111698_c4, encoded by HLX46_RS12575.
- MNXM1 + MNXM738702 + MNXM936 => MNXM5 + MNXM114283 in the cytosol_4. MNXR97489_c4, encoded by HLX46_RS01890 or HLX46_RS03370 or HLX46_RS04715 or HLX46_RS14420.
- MNXM5 + MNXM114283 => MNXM1 + MNXM738702 + MNXM936 in the cytosol_4. MNXR97489_c4_r, encoded by HLX46_RS01890 or HLX46_RS03370 or HLX46_RS04715 or HLX46_RS14420.
- MNXM1 + MNXM738702 + MNXM5959 => MNXM5 + MNXM5679 in the cytosol_4. MNXR135778_c4, encoded by HLX46_RS01045 or HLX46_RS01920.
- MNXM5 + MNXM5679 => MNXM1 + MNXM738702 + MNXM5959 in the cytosol_4. MNXR135778_c4_r, encoded by HLX46_RS01045 or HLX46_RS01920.
- MNXM1 + MNXM738702 + MNXM5960 => MNXM5 + MNXM1469 in the cytosol_4. MNXR135780_c4, encoded by HLX46_RS01045 or HLX46_RS01920.
- 2 MNXM1 + MNXM66 + MNXM1469 => MNXM740696 + MNXM91053 in the cytosol_4. MNXR135826_c4, encoded by HLX46_RS08220.
- H2O + MNXM740696 => MNXM1 + MNXM373 + MNXM2214 in the cytosol_4. MNXR152861_c4, encoded by HLX46_RS06565 or HLX46_RS10065 or HLX46_RS13810.
- MNXM1 + MNXM738702 + MNXM728711 => MNXM5 + MNXM728537 in the cytosol_4. MNXR135782_c4, encoded by HLX46_RS01045 or HLX46_RS01920.
- MNXM5 + MNXM740330 => MNXM1 + MNXM738702 + MNXM735718 in the cytosol_4. MNXR173235_c4, encoded by HLX46_RS03370 or HLX46_RS14420.
- MNXM1 + MNXM738702 + MNXM5961 => MNXM5 + MNXM162372 in the cytosol_4. MNXR135784_c4, encoded by HLX46_RS01045 or HLX46_RS01920.
- MNXM5 + MNXM162372 => MNXM1 + MNXM738702 + MNXM5961 in the cytosol_4. MNXR135784_c4_r, encoded by HLX46_RS01045 or HLX46_RS01920.
- MNXM1 + MNXM738702 + MNXM5958 => MNXM5 + MNXM728703 in the cytosol_4. MNXR135788_c4, encoded by HLX46_RS01045 or HLX46_RS01920.
- MNXM5 + MNXM162 => MNXM1 + MNXM738702 + MNXM1093495 in the cytosol_4. MNXR191205_c4, encoded by HLX46_RS07380.
- MNXM1 + MNXM738702 + MNXM1093495 => MNXM5 + MNXM89661 in the cytosol_4. MNXR191204_c4_r, encoded by HLX46_RS07380.
- MNXM5 + MNXM3963 => MNXM1 + MNXM738702 + MNXM1093495 in the cytosol_4. MNXR173259_c4, encoded by HLX46_RS07380.
- MNXM1 + MNXM738702 + MNXM1093495 => MNXM5 + MNXM162 in the cytosol_4. MNXR191205_c4_r, encoded by HLX46_RS07380.
- MNXM162 => H2O + MNXM1092518 in the cytosol_4. MNXR191428_c4, encoded by HLX46_RS12930.
- H2O + MNXM1092518 => MNXM1107753 in the cytosol_4. MNXR154367_c4_r, encoded by HLX46_RS01460.
- MNXM1107753 => MNXM162 in the cytosol_4. MNXR191572_c4, encoded by HLX46_RS12930.
- MNXM8 + MNXM162 => MNXM13 + MNXM10 + MNXM20 in the cytosol_4. MNXR115984_c4, encoded by HLX46_RS11175 or HLX46_RS13135.
- MNXM20 + MNXM728337 => MNXM741173 + MNXM1103447 in the cytosol_4. MNXR190730_c4, encoded by HLX46_RS00565.
- MNXM1103447 + MNXM741664 => MNXM728337 + MNXM730221 in the cytosol_4. MNXR189610_c4, encoded by HLX46_RS09960.
- MNXM3 + MNXM728337 + MNXM90879 => MNXM1 + MNXM11 + MNXM728294 + MNXM741226 in the cytosol_4. MNXR145295_c4, encoded by HLX46_RS03425 or HLX46_RS09730.
- MNXM1 + MNXM738702 + MNXM2178 => MNXM5 + MNXM558 in the cytosol_4. MNXR101893_c4, encoded by HLX46_RS13310.
- MNXM737340 + MNXM558 => MNXM25 + MNXM2178 in the cytosol_4. MNXR99639_c4, encoded by HLX46_RS01115.
- MNXM25 + MNXM1106156 => MNXM1104774 + MNXM1094052 in the cytosol_4. MNXR188690_c4, encoded by HLX46_RS05715.
- MNXM1104774 + MNXM1094052 => MNXM25 + MNXM1106156 in the cytosol_4. MNXR188690_c4_r, encoded by HLX46_RS05715.
- MNXM1106156 + MNXM1104082 => MNXM727276 + MNXM1104105 in the cytosol_4. MNXR146395_c4, encoded by HLX46_RS01235.
- MNXM727276 + MNXM1104105 => MNXM1106156 + MNXM1104082 in the cytosol_4. MNXR146395_c4_r, encoded by HLX46_RS01235.
- MNXM1106156 + MNXM1104495 => MNXM727276 + MNXM726584 in the cytosol_4. MNXR189183_c4, encoded by HLX46_RS01235.
- MNXM727276 + MNXM726584 => MNXM1106156 + MNXM1104495 in the cytosol_4. MNXR189183_c4_r, encoded by HLX46_RS01235.
- MNXM1106156 + MNXM1103837 => MNXM727276 + MNXM1104147 in the cytosol_4. MNXR188833_c4, encoded by HLX46_RS01235.
- MNXM727276 + MNXM1104147 => MNXM1106156 + MNXM726654 in the cytosol_4. MNXR134477_c4, encoded by HLX46_RS01235 or HLX46_RS01175 or HLX46_RS11440.
- MNXM1106156 + MNXM46 => MNXM23 + MNXM1107904 in the cytosol_4. MNXR106756_c4_r, encoded by HLX46_RS09200.
- MNXM1107904 => MNXM738783 in the cytosol_4. MNXR101657_c4_r, no gene assigned.
- MNXM738783 => MNXM1104774 in the cytosol_4. MNXR188435_c4, no gene assigned.
- MNXM1104774 + MNXM1277 => MNXM727276 + MNXM735017 in the cytosol_4. MNXR152934_c4, encoded by HLX46_RS10925.
- MNXM3 + MNXM727276 + MNXM1092461 => MNXM11 + MNXM728294 + MNXM1092462 in the cytosol_4. MNXR154402_c4, no gene assigned.
- H2O + MNXM1092462 => MNXM1 + MNXM727276 + MNXM1092461 in the cytosol_4. MNXR162563_c4, encoded by HLX46_RS09360.
- MNXM1 + MNXM1339 + MNXM90476 => MNXM9 + MNXM1104771 in the cytosol_4. MNXR189861_c4, encoded by HLX46_RS00730.
- MNXM9 + MNXM1104771 => MNXM1 + MNXM1339 + MNXM90476 in the cytosol_4. MNXR189861_c4_r, encoded by HLX46_RS00730.
- MNXM1 + MNXM735438 + MNXM1104352 => MNXM732620 + MNXM1104783 in the cytosol_4. MNXR152841_c4, no gene assigned.
- H2O + MNXM1104783 => MNXM1103315 in the cytosol_4. MNXR190956_c4_r, encoded by HLX46_RS01230 or HLX46_RS01240 or HLX46_RS11430.
- MNXM1103315 => H2O + MNXM1104783 in the cytosol_4. MNXR190956_c4, encoded by HLX46_RS01230 or HLX46_RS01240 or HLX46_RS11430.
- MNXM8 + MNXM1103315 => MNXM1 + MNXM10 + MNXM1104572 in the cytosol_4. MNXR188212_c4, encoded by HLX46_RS11430.
- MNXM727276 + MNXM1104572 => MNXM1 + MNXM1104266 + MNXM1106160 in the cytosol_4. MNXR190507_c4, encoded by HLX46_RS01235 or HLX46_RS01175 or HLX46_RS11440.
- MNXM1104266 + MNXM738499 => MNXM727276 + MNXM731117 in the cytosol_4. MNXR111474_c4, encoded by HLX46_RS01235 or HLX46_RS01175 or HLX46_RS11440.
- MNXM3 + MNXM727276 + MNXM1092459 => MNXM11 + MNXM728294 + MNXM1092460 in the cytosol_4. MNXR154403_c4, no gene assigned.
- H2O + MNXM1092460 => MNXM1 + MNXM727276 + MNXM1092459 in the cytosol_4. MNXR162564_c4, encoded by HLX46_RS09360.
- MNXM1 + 2 H2O + MNXM5613 => MNXM729302 + MNXM1105732 in the cytosol_4. MNXR145814_c4, encoded by HLX46_RS12930.
- MNXM1105732 + MNXM142 => H2O + MNXM1092536 in the cytosol_4. MNXR154652_c4_r, encoded by HLX46_RS12725.
- H2O + MNXM1092536 => MNXM1105732 + MNXM142 in the cytosol_4. MNXR154652_c4, encoded by HLX46_RS12725.
- MNXM1105732 + MNXM29 => H2O + MNXM1092540 in the cytosol_4. MNXR154654_c4_r, encoded by HLX46_RS12725.
- H2O + MNXM1092540 => MNXM1105732 + MNXM29 in the cytosol_4. MNXR154654_c4, encoded by HLX46_RS12725.
- MNXM741173 + MNXM1105732 => H2O + MNXM8263 in the cytosol_4. MNXR137143_c4_r, encoded by HLX46_RS12725.
- H2O + MNXM8263 => MNXM741173 + MNXM1105732 in the cytosol_4. MNXR137143_c4, encoded by HLX46_RS12725.
- MNXM1105732 + MNXM1107769 => H2O + MNXM1092538 in the cytosol_4. MNXR154656_c4_r, encoded by HLX46_RS12725.
- H2O + MNXM1092538 => MNXM1105732 + MNXM1107769 in the cytosol_4. MNXR154656_c4, encoded by HLX46_RS12725.
- 2 MNXM1 + MNXM1105732 + MNXM304 => MNXM738068 + MNXM1020 in the cytosol_4. MNXR96341_c4_r, encoded by HLX46_RS12390.
- MNXM1020 + 2 MNXM1107418 => MNXM124865 + MNXM304 in the cytosol_4. MNXR138148_c4, encoded by HLX46_RS12390.
- MNXM124865 + MNXM739517 => MNXM26 + MNXM123 in the cytosol_4. MNXR152924_c4, encoded by HLX46_RS11115.
- MNXM123 + MNXM733156 => MNXM738804 + MNXM1103841 in the cytosol_4. MNXR145603_c4, encoded by HLX46_RS07475.
- MNXM1102072 + MNXM1103841 => MNXM1 + MNXM1102167 + MNXM733156 in the cytosol_4. MNXR136766_c4, encoded by HLX46_RS07475.
- MNXM1 + H2O + MNXM1099 => MNXM729302 + MNXM1178 in the cytosol_4. MNXR112805_c4, encoded by HLX46_RS11630.
- MNXM729302 + MNXM1105731 => MNXM1 + 2 H2O + MNXM5613 in the cytosol_4. MNXR173339_c4_r, encoded by HLX46_RS12930.
- MNXM1 + MNXM738702 + MNXM727389 => MNXM5 + MNXM7517 in the cytosol_4. MNXR145766_c4, encoded by HLX46_RS13310.
- MNXM5 + MNXM1255 => MNXM1 + MNXM738702 + MNXM732880 in the cytosol_4. MNXR116013_c4, encoded by HLX46_RS03370 or HLX46_RS14420.
- MNXM1 + H2O + MNXM1104781 => MNXM1105905 in the cytosol_4. MNXR189353_c4, encoded by HLX46_RS11430.
- H2O + MNXM1105905 => 2 MNXM1 + MNXM727276 + MNXM1105919 in the cytosol_4. MNXR148109_c4, encoded by HLX46_RS02195 or HLX46_RS11435.
- MNXM1 + MNXM738702 + MNXM728840 => MNXM5 + MNXM5534 in the cytosol_4. MNXR111125_c4, encoded by HLX46_RS01300 or HLX46_RS04145.
- MNXM5 + MNXM90191 => MNXM1 + MNXM738702 + MNXM909 in the cytosol_4. MNXR103108_c4, encoded by HLX46_RS03370 or HLX46_RS14420.
- MNXM1 + MNXM738702 + MNXM941 => MNXM5 + MNXM730454 in the cytosol_4. MNXR97222_c4, encoded by HLX46_RS01300 or HLX46_RS04145.
- MNXM5 + MNXM909 => MNXM1 + MNXM738702 + MNXM310 in the cytosol_4. MNXR101007_c4, encoded by HLX46_RS03370 or HLX46_RS04715 or HLX46_RS14420.
- MNXM1 + MNXM20 + MNXM799 => MNXM13 + MNXM730932 in the cytosol_4. MNXR146406_c4, encoded by HLX46_RS08560.
- MNXM730932 => MNXM23 + MNXM727528 in the cytosol_4. MNXR150169_c4, no gene assigned.
- MNXM727528 => H2O + MNXM1212 in the cytosol_4. MNXR148517_c4, encoded by HLX46_RS08600.
- MNXM3 + MNXM727276 + MNXM1212 => MNXM11 + MNXM728294 + MNXM726805 in the cytosol_4. MNXR146487_c4, encoded by HLX46_RS07575 and HLX46_RS08600.
- MNXM726805 => MNXM727276 + MNXM552 in the cytosol_4. MNXR145795_c4, encoded by HLX46_RS01230 or HLX46_RS08605.
- MNXM552 + MNXM811 => MNXM11 + MNXM13 + MNXM558 in the cytosol_4. MNXR97408_c4, encoded by HLX46_RS07555.
- MNXM552 + MNXM726465 => MNXM11 + MNXM13 + MNXM8527 in the cytosol_4. MNXR137493_c4, encoded by HLX46_RS07555.
- MNXM3 + MNXM727276 + MNXM1092433 => MNXM11 + MNXM728294 + MNXM1092434 in the cytosol_4. MNXR154404_c4, no gene assigned.
- H2O + MNXM1092434 => MNXM1 + MNXM727276 + MNXM1092433 in the cytosol_4. MNXR162565_c4, encoded by HLX46_RS09360.
- 2 MNXM1 + H2O + MNXM7058 => MNXM729302 + MNXM13 + MNXM726453 in the cytosol_4. MNXR152890_c4, encoded by HLX46_RS09220.
- MNXM729302 + MNXM737266 => MNXM1 + H2O + MNXM2073 in the cytosol_4. MNXR152979_c4_r, encoded by HLX46_RS00195.
- 2 MNXM1 + 2 MNXM738702 + MNXM617 => 2 MNXM5 + MNXM1103936 in the cytosol_4. MNXR188902_c4, encoded by HLX46_RS02095 or HLX46_RS04660 and HLX46_RS05260.
- MNXM1 + MNXM1103936 + MNXM257 + MNXM1105928 => MNXM234 + MNXM1107623 + MNXM1102150 in the cytosol_4. MNXR191201_c4_r, encoded by HLX46_RS04655.
- H2O + MNXM29 + MNXM1102150 => MNXM1103936 + MNXM737787 in the cytosol_4. MNXR188117_c4_r, encoded by HLX46_RS04420.
- MNXM737787 => MNXM729302 + MNXM23 in the cytosol_4. MNXR146410_c4, encoded by HLX46_RS06650.
- MNXM729302 + MNXM1104899 => MNXM1 + H2O + MNXM4998 in the cytosol_4. MNXR113383_c4_r, encoded by HLX46_RS07165 or HLX46_RS07170 and HLX46_RS07190.
- MNXM1 + MNXM726947 => MNXM726705 in the cytosol_4. MNXR145735_c4, encoded by HLX46_RS12575.
- MNXM726705 => MNXM1 + MNXM726947 in the cytosol_4. MNXR145735_c4_r, encoded by HLX46_RS12575.
- MNXM1 + MNXM404 => MNXM13 + MNXM1711 in the cytosol_4. MNXR137950_c4, encoded by HLX46_RS11530.
- MNXM1 + H2O + MNXM1104649 => MNXM10007 in the cytosol_4. MNXR125514_c4, encoded by HLX46_RS11430.
- MNXM10007 => MNXM1 + H2O + MNXM1104649 in the cytosol_4. MNXR125514_c4_r, encoded by HLX46_RS11430.
- 3 MNXM1 + MNXM2588 => MNXM5657 in the cytosol_4. MNXR112360_c4, encoded by HLX46_RS09190.
- MNXM5657 => 3 MNXM1 + MNXM2588 in the cytosol_4. MNXR112360_c4_r, encoded by HLX46_RS09190.
- MNXM1 + MNXM738702 + MNXM735438 + MNXM726122 => H2O + MNXM5 + MNXM1103693 in the cytosol_4. MNXR189763_c4, encoded by HLX46_RS05705.
- 2 MNXM1 + 2 MNXM738702 + 2 MNXM735438 + MNXM1103693 => 3 H2O + 2 MNXM5 + MNXM725963 in the cytosol_4. MNXR112236_c4, encoded by HLX46_RS05705.
- MNXM5 + MNXM34979 => MNXM1 + MNXM738702 + MNXM936 in the cytosol_4. MNXR173599_c4, encoded by HLX46_RS01890 or HLX46_RS03370 or HLX46_RS04715 or HLX46_RS14420.
- MNXM1 + MNXM83 + MNXM100 => MNXM11 + MNXM868 in the cytosol_4. MNXR112069_c4, encoded by HLX46_RS04435.
- 7 MNXM83 + MNXM868 => 9 MNXM1 + 7 MNXM11 + MNXM731627 in the cytosol_4. MNXR112681_c4, encoded by HLX46_RS06015.
- 4 MNXM1 + MNXM3 + MNXM60 + MNXM1104300 => MNXM9 + MNXM40333 + MNXM1104259 in the cytosol_4. MNXR150454_c4, encoded by HLX46_RS01865 or HLX46_RS01870 or HLX46_RS11950.
- MNXM40333 + MNXM1177 => MNXM3 + MNXM1108206 in the cytosol_4. MNXR96085_c4_r, encoded by HLX46_RS06375.
- MNXM3 + MNXM1108206 => MNXM40333 + MNXM1177 in the cytosol_4. MNXR96085_c4, encoded by HLX46_RS06375.
- MNXM1 + MNXM738702 + MNXM1177 => MNXM5 + MNXM9 + MNXM361 in the cytosol_4. MNXR96039_c4, encoded by HLX46_RS13635.
- MNXM5 + MNXM727373 => MNXM1 + MNXM738702 + MNXM727363 in the cytosol_4. MNXR108523_c4, encoded by HLX46_RS03025 and HLX46_RS03965 and HLX46_RS02230 and HLX46_RS05875 and HLX46_RS00680 and HLX46_RS03260 and HLX46_RS01345.
- 2 MNXM1 + 2 MNXM738702 + 2 MNXM735438 + MNXM1103706 => 3 H2O + 2 MNXM5 + MNXM39206 in the cytosol_4. MNXR112235_c4, encoded by HLX46_RS05705.
- MNXM5 + MNXM1104393 => MNXM1 + MNXM738702 + MNXM1102150 in the cytosol_4. MNXR145718_c4, encoded by HLX46_RS07480.
- MNXM1 + MNXM738702 + MNXM1102150 => MNXM5 + MNXM1104393 in the cytosol_4. MNXR145718_c4_r, encoded by HLX46_RS07480.
- MNXM5 + MNXM696 => MNXM738702 + MNXM13 + MNXM76 in the cytosol_4. MNXR106659_c4, encoded by HLX46_RS09075 and HLX46_RS14240.
- MNXM738702 + MNXM1168 => H2O + MNXM5 + MNXM606 in the cytosol_4. MNXR101451_c4, no gene assigned.
- MNXM5 + MNXM4041 => MNXM1 + MNXM738702 + MNXM1562 in the cytosol_4. MNXR107738_c4, encoded by HLX46_RS06475 and HLX46_RS09030.
- MNXM1 + MNXM738702 + MNXM1562 => MNXM5 + MNXM4041 in the cytosol_4. MNXR107738_c4_r, encoded by HLX46_RS06475 and HLX46_RS09030.
- MNXM5 + MNXM89612 => MNXM1 + MNXM738702 + MNXM435 in the cytosol_4. MNXR95711_c4_r, encoded by HLX46_RS08335.
- MNXM1 + MNXM738702 + MNXM112 => MNXM5 + MNXM1233 in the cytosol_4. MNXR173151_c4, encoded by HLX46_RS03370 or HLX46_RS14420.
- MNXM5 + MNXM1233 => MNXM1 + MNXM738702 + MNXM112 in the cytosol_4. MNXR173151_c4_r, encoded by HLX46_RS03370 or HLX46_RS14420.
- MNXM1 + MNXM738702 + MNXM1108175 => MNXM5 + MNXM1233 in the cytosol_4. MNXR191940_c4, encoded by HLX46_RS03370 or HLX46_RS14420.
- MNXM5 + MNXM1233 => MNXM1 + MNXM738702 + MNXM1108175 in the cytosol_4. MNXR191940_c4_r, encoded by HLX46_RS03370 or HLX46_RS14420.
- MNXM1 + 2 H2O + MNXM6272 => MNXM729302 + MNXM331 in the cytosol_4. MNXR173257_c4, encoded by HLX46_RS12930.
- MNXM3 + MNXM331 + MNXM732162 => MNXM1 + MNXM9 + MNXM40333 + MNXM741612 in the cytosol_4. MNXR146663_c4, encoded by HLX46_RS03175.
- MNXM1 + 2 H2O + MNXM5613 => MNXM729302 + MNXM1105731 in the cytosol_4. MNXR173339_c4, encoded by HLX46_RS12930.
- MNXM3 + 2 MNXM1105731 => MNXM1 + MNXM9 + MNXM40333 + MNXM1104679 in the cytosol_4. MNXR190644_c4, encoded by HLX46_RS11360.
- H2O + MNXM1104679 => 2 MNXM1105731 in the cytosol_4. MNXR190640_c4, encoded by HLX46_RS07320.
- MNXM1105731 + MNXM737825 => H2O + MNXM88338 in the cytosol_4. MNXR152193_c4, encoded by HLX46_RS01370 or HLX46_RS03195.
- MNXM1105731 + MNXM730139 => H2O + MNXM87121 in the cytosol_4. MNXR152195_c4, encoded by HLX46_RS01370 or HLX46_RS03195.
- MNXM1105731 => MNXM1105732 in the cytosol_4. MNXR95693_c4_r, encoded by HLX46_RS03140 or HLX46_RS03635.
- MNXM1105732 + MNXM12354 => H2O + MNXM163857 in the cytosol_4. MNXR134413_c4_r, encoded by HLX46_RS02940.
- H2O + MNXM163857 => MNXM1105732 + MNXM12354 in the cytosol_4. MNXR134413_c4, encoded by HLX46_RS02940.
- MNXM1105732 + MNXM142 => H2O + MNXM8264 in the cytosol_4. MNXR137144_c4_r, encoded by HLX46_RS03940 or HLX46_RS12725 or HLX46_RS03355 and HLX46_RS02960 or HLX46_RS00560.
- H2O + MNXM8264 => MNXM1105732 + MNXM142 in the cytosol_4. MNXR137144_c4, encoded by HLX46_RS03940 or HLX46_RS12725 or HLX46_RS03355 and HLX46_RS02960 or HLX46_RS00560.
- MNXM142 => MNXM729302 + MNXM159 in the cytosol_4. MNXR104714_c4, encoded by HLX46_RS06650 or HLX46_RS09275.
- MNXM3 + MNXM142 + MNXM90883 => 2 MNXM1 + MNXM11 + MNXM728294 + MNXM741236 in the cytosol_4. MNXR146548_c4, encoded by HLX46_RS09400.
- MNXM1 + MNXM1104266 + MNXM733231 => MNXM26 + MNXM3159 in the cytosol_4. MNXR173359_c4, encoded by HLX46_RS09190.
- MNXM26 + MNXM3159 => MNXM1 + MNXM1104266 + MNXM1101251 in the cytosol_4. MNXR108580_c4_r, encoded by HLX46_RS09190.
- MNXM1104266 + MNXM738494 => MNXM727276 + MNXM731112 in the cytosol_4. MNXR111478_c4, encoded by HLX46_RS01235 or HLX46_RS01175 or HLX46_RS11440.
- MNXM3 + MNXM727276 + MNXM1092435 => MNXM11 + MNXM728294 + MNXM1092436 in the cytosol_4. MNXR154405_c4, no gene assigned.
- H2O + MNXM1092436 => MNXM1 + MNXM727276 + MNXM1092435 in the cytosol_4. MNXR162566_c4, encoded by HLX46_RS09360.
- 2 MNXM1 + H2O + MNXM1015 => MNXM729302 + MNXM13 + MNXM162802 in the cytosol_4. MNXR109033_c4, encoded by HLX46_RS09220.
- 2 MNXM1 + H2O + MNXM1015 => MNXM729302 + MNXM13 + MNXM732376 in the cytosol_4. MNXR173403_c4, encoded by HLX46_RS09220.
- MNXM20 + MNXM732376 => MNXM741173 + MNXM305 in the cytosol_4. MNXR151409_c4, encoded by HLX46_RS09210.
- H2O + MNXM727276 + MNXM8 + MNXM305 => MNXM1 + MNXM10 + MNXM60 + MNXM1106156 in the cytosol_4. MNXR101668_c4, encoded by HLX46_RS00205 or HLX46_RS01905 or HLX46_RS03685 or HLX46_RS03775 or HLX46_RS11480 or HLX46_RS12755 or HLX46_RS13285.
- MNXM1 + MNXM738783 => MNXM13 + MNXM1106156 in the cytosol_4. MNXR123164_c4, encoded by HLX46_RS01005 or HLX46_RS01010 and HLX46_RS01865 or HLX46_RS01870 or HLX46_RS11950.
- MNXM1 + MNXM5499 => MNXM6775 in the cytosol_4. MNXR112652_c4, encoded by HLX46_RS12575.
- MNXM6775 => MNXM1 + MNXM735978 + MNXM741552 in the cytosol_4. MNXR150513_c4, encoded by HLX46_RS12575.
- MNXM1 + MNXM4989 => MNXM3181 in the cytosol_4. MNXR112666_c4, encoded by HLX46_RS12575.
- MNXM3181 => MNXM1 + MNXM4989 in the cytosol_4. MNXR112666_c4_r, encoded by HLX46_RS12575.
- 2 MNXM1 + 2 MNXM738702 + MNXM19347 => 2 H2O + 2 MNXM5 + MNXM1093360 in the cytosol_4. MNXR112800_c4, encoded by HLX46_RS02950.
- MNXM5 + MNXM732880 => MNXM1 + MNXM738702 + MNXM734859 in the cytosol_4. MNXR153007_c4_r, encoded by HLX46_RS03370 or HLX46_RS04715.
- 2 MNXM1 + 2 MNXM169 + MNXM1168 => H2O + MNXM606 + 2 MNXM178 in the cytosol_4. MNXR177766_c4, encoded by HLX46_RS03950.
- H2O + MNXM606 + MNXM1105930 => 2 MNXM1 + MNXM1168 + MNXM1107626 in the cytosol_4. MNXR192291_c4, encoded by HLX46_RS03950.
- 2 MNXM1 + MNXM1168 + MNXM1107626 => H2O + MNXM606 + MNXM1105930 in the cytosol_4. MNXR192291_c4_r, encoded by HLX46_RS03950.
- MNXM1168 + MNXM727373 => H2O + MNXM606 + MNXM727363 in the cytosol_4. MNXR145182_c4, encoded by HLX46_RS03950.
- MNXM1 + MNXM738702 + MNXM727363 => MNXM5 + MNXM727373 in the cytosol_4. MNXR108523_c4_r, encoded by HLX46_RS03025 and HLX46_RS03965 and HLX46_RS02230 and HLX46_RS05875 and HLX46_RS00680 and HLX46_RS03260 and HLX46_RS01345.
- MNXM5 + 2 MNXM490899 => MNXM1 + MNXM738702 + MNXM729383 in the cytosol_4. MNXR100098_c4_r, encoded by HLX46_RS03930.
- MNXM1 + MNXM83 + MNXM1102546 => MNXM11 + MNXM7283 in the cytosol_4. MNXR112247_c4, encoded by HLX46_RS06015.
- MNXM83 + MNXM7283 => MNXM1 + MNXM11 + MNXM7286 in the cytosol_4. MNXR112248_c4, encoded by HLX46_RS06015.
- MNXM1 + MNXM738702 + MNXM17203 => MNXM5 + MNXM8527 in the cytosol_4. MNXR182036_c4, encoded by HLX46_RS13310.
- MNXM5 + MNXM6020 => MNXM1 + MNXM738702 + MNXM1091872 in the cytosol_4. MNXR162568_c4_r, no gene assigned.
- MNXM1 + MNXM39 => MNXM13 + MNXM1108018 in the cytosol_4. rxn90072_c4, encoded by HLX46_RS06235.
- MNXM735438 + MNXM1108018 + MNXM1104563 => MNXM6576 in the cytosol_4. MNXR188661_c4, encoded by HLX46_RS01260 and HLX46_RS01245 and HLX46_RS01250 and HLX46_RS01255 and HLX46_RS01265.
- 2 H2O + MNXM727276 + MNXM6576 => MNXM1 + MNXM1104266 + MNXM1104364 + MNXM1108018 in the cytosol_4. MNXR190918_c4, encoded by HLX46_RS01235 and HLX46_RS01215 and HLX46_RS08465.
- MNXM1104266 + MNXM731086 => MNXM727276 + MNXM731107 in the cytosol_4. MNXR111482_c4, encoded by HLX46_RS01235 or HLX46_RS01175 or HLX46_RS11440.
- MNXM727276 + MNXM735018 => MNXM1104774 + MNXM1277 in the cytosol_4. MNXR152932_c4, encoded by HLX46_RS00550.
- MNXM9 + MNXM1104774 + MNXM40333 => MNXM3 + MNXM727276 + MNXM25 in the cytosol_4. MNXR188878_c4_r, encoded by HLX46_RS05715 or (HLX46_RS12950 and HLX46_RS12955).
- MNXM25 + MNXM232 => MNXM737340 + MNXM191 in the cytosol_4. MNXR99641_c4, encoded by HLX46_RS01115.
- H2O + MNXM737340 => MNXM1107192 in the cytosol_4. MNXR99705_c4, encoded by HLX46_RS04380.
- MNXM232 + MNXM1107192 => MNXM46 + MNXM191 in the cytosol_4. MNXR101440_c4, encoded by HLX46_RS10315.
- MNXM741173 + MNXM46 => MNXM20 + MNXM1108206 in the cytosol_4. MNXR192556_c4_r, encoded by HLX46_RS00270 or HLX46_RS09960.
- MNXM735438 + MNXM1108206 => MNXM1 + MNXM732620 + MNXM599 in the cytosol_4. MNXR96094_c4, encoded by HLX46_RS10410.
- MNXM1 + MNXM1107192 + MNXM1105937 => MNXM1105762 + MNXM46 in the cytosol_4. MNXR192647_c4, encoded by HLX46_RS10315.
- MNXM1 + MNXM738702 + MNXM1103802 => MNXM5 + MNXM1105912 in the cytosol_4. MNXR191961_c4, encoded by HLX46_RS01225.
- MNXM8 + MNXM1105912 => MNXM1 + MNXM10 + MNXM1103802 in the cytosol_4. MNXR189650_c4, encoded by HLX46_RS01225 or HLX46_RS06105.
- MNXM25 + MNXM1103802 => MNXM1104774 + MNXM729595 in the cytosol_4. MNXR188565_c4_r, encoded by HLX46_RS01190 or (HLX46_RS01185 and HLX46_RS01190).
- MNXM1104774 => MNXM738783 in the cytosol_4. MNXR188435_c4_r, no gene assigned.
- MNXM738783 => MNXM1107904 in the cytosol_4. MNXR101657_c4, no gene assigned.
- MNXM3 + MNXM727276 + MNXM729595 => MNXM1 + MNXM11 + MNXM728294 + MNXM1103802 in the cytosol_4. MNXR190484_c4, encoded by HLX46_RS01010 and HLX46_RS01005 and HLX46_RS01675 and HLX46_RS01000.
- 2 MNXM1 + 2 MNXM169 => MNXM1108018 + 2 MNXM178 in the cytosol_4. MNXR100757_c4, encoded by HLX46_RS11905 or HLX46_RS07745.
- MNXM1 + MNXM728548 + MNXM734522 => MNXM740696 + MNXM737416 in the cytosol_4. MNXR151279_c4, encoded by HLX46_RS06895 and HLX46_RS03265 and HLX46_RS13395.
- MNXM1103718 + MNXM737416 => MNXM1 + MNXM11 + MNXM736330 in the cytosol_4. MNXR153303_c4, encoded by HLX46_RS04000.